One carbon pool by folate in Ruminococcus sp. JC304
Subsystem of 1095771.0 (lanl/friendlyNets), a genome-scale metabolic model of Ruminococcus sp. JC304. It holds 9 reactions and 7 genes.
The model file names no subsystems; reactions are grouped by the subsystem or pathway that their identifiers have in BiGG, VMH, KEGG or MetaCyc, so a group may be only a fragment of its pathway.

- NADP + 5-Methyltetrahydrofolate <-> NADPH + 5-10-Methylenetetrahydrofolate + H+ in the cytosol. 5-methyltetrahydrofolate:NADP+ oxidoreductase (EC 1.5.1.20), encoded by MCR5729473.1.
- NADP + 5-10-Methylenetetrahydrofolate <-> 5-10-Methenyltetrahydrofolate + NADPH in the cytosol. 5,10-methylenetetrahydrofolate:NADP+ oxidoreductase (EC 1.5.1.5), encoded by MCR5730591.1.
- H2O + 5-10-Methenyltetrahydrofolate <-> H+ + 10-Formyltetrahydrofolate in the cytosol. 5,10-Methenyltetrahydrofolate 5-hydrolase(decyclizing) (EC 3.5.4.9), encoded by MCR5730591.1.
- N-Formyl-GAR + 2 H+ + Tetrahydrofolate <-> GAR + H2O + 5-10-Methenyltetrahydrofolate in the cytosol. rxn03005 (EC 2.1.2.2), encoded by MCR5730743.1.
- H2O + 5-10-Methenyltetrahydrofolate <-> H+ + 5-Formyltetrahydrofolate in the cytosol. S-Aminomethyldihydrolipoylprotein:(6S)-tetrahydrofolate aminomethyltransferase (ammonia-forming) (EC 2.1.2.10), encoded by MCR5730254.1.
- 5-Formyltetrahydrofolate + ATP -> ADP + Phosphate + 5-10-Methenyltetrahydrofolate in the cytosol. 5-Formyltetrahydrofolate cyclo-ligase (ADP-forming) (EC 6.3.3.2), encoded by MCR5729790.1.
- Folate + NADPH + H+ -> NADP + Dihydrofolate in the cytosol. Dihydrofolate:NADP+ oxidoreductase (EC 1.5.1.3), no gene assigned.
- NADPH + H+ + Dihydrofolate -> NADP + Tetrahydrofolate in the cytosol. 5,6,7,8-Tetrahydrofolate:NADP+ oxidoreductase (EC 1.5.1.3), no gene assigned.
- ATP + Formate + Tetrahydrofolate -> ADP + Phosphate + 10-Formyltetrahydrofolate in the cytosol. Formate:tetrahydrofolate ligase (ADP-forming) (EC 6.3.4.3), encoded by MCR5729269.1 or MCR5729340.1.